# Cardiolipin Biosynthesis CL(14:0/i-14:0/i-14:0/22:0) (PW204857)

Organism: Homo sapiens
Category: Metabolic

## Summary
Cardiolipin (CL) is an important component of the inner mitochondrial membrane where it constitutes about 20% of the total lipid composition. It is essential for the optimal function of numerous enzymes that are involved in mitochondrial energy metabolism (Wikipedia). Cardiolipin biosynthesis occurs mainly in the mitochondria, but there also exists an alternative synthesis route for CDP-diacylglycerol that takes place in the endoplasmic reticulum. This second route may supplement this pathway. All membrane-localized enzymes are coloured dark green in the image. First, dihydroxyacetone phosphate (or glycerone phosphate) from glycolysis is used by the cytosolic enzyme glycerol-3-phosphate dehydrogenase [NAD(+)] to synthesize sn-glycerol 3-phosphate. Second, the mitochondrial outer membrane enzyme glycerol-3-phosphate acyltransferase esterifies an acyl-group to the sn-1 position of sn-glycerol 3-phosphate to form 1-acyl-sn-glycerol 3-phosphate (lysophosphatidic acid or LPA). Third, the enzyme 1-acyl-sn-glycerol-3-phosphate acyltransferase converts LPA into phosphatidic acid (PA or 1,2-diacyl-sn-glycerol 3-phosphate) by esterifying an acyl-group to the sn-2 position of the glycerol backbone. PA is then transferred to the inner mitochondrial membrane to continue cardiolipin synthesis. Fourth, magnesium-dependent phosphatidate cytidylyltransferase catalyzes the conversion of PA into CDP-diacylglycerol. Fifth, CDP-diacylglycerol--glycerol-3-phosphate 3-phosphatidyltransferase synthesizes phosphatidylglycerophosphate (PGP). Sixth, phosphatidylglycerophosphatase and protein-tyrosine phosphatase dephosphorylates PGP to form phosphatidylglycerol (PG). Last, cardiolipin synthase catalyzes the synthesis of cardiolipin by transferring a phosphatidyl group from a second CDP-diacylglycerol to PG. It requires a divalent metal cation cofactor.

## Reactions among these elements
1. Dihydroxyacetone phosphate + NADH => Glycerol 3-phosphate + NAD; catalysed by Glycerol-3-phosphate dehydrogenase [NAD(+)], cytoplasmic (GPD1)
2. Tetradecanoyl-CoA  + Glycerol 3-phosphate => Coenzyme A + LysoPA(14:0/0:0); catalysed by Glycerol-3-phosphate acyltransferase (GPAM), glycerol-3-phosphate acyltransferase

## Proteins
Glycerol-3-phosphate dehydrogenase [NAD(+)], cytoplasmic (GPD1, P21695); 1-Acyl-sn-glycerol-3-phosphate acyltransferase epsilon (AGPAT5, Q9NUQ2); Phosphatidate cytidylyltransferase 2 (CDS2, O95674); CDP-diacylglycerol--glycerol-3-phosphate 3-phosphatidyltransferase, mitochondrial (PGS1, Q32NB8); Phosphatidylglycerophosphatase and protein-tyrosine phosphatase 1 (PTPMT1, Q8WUK0); Cardiolipin synthase (CRLS1, Q9UJA2); Glycerol-3-phosphate acyltransferase

## Genes in the diagram
GPAM

## Metabolites
Coenzyme A; Cytidine monophosphate; Cytidine triphosphate; Dihydroxyacetone phosphate; Glycerol 3-phosphate; Hydrogen Ion; Isotetradecanoyl-CoA; LysoPA(14:0/0:0); NAD; NADH; PG(16:0/16:0); Phosphate; Pyrophosphate; Tetradecanoyl-CoA ; Water

## References
PMID 16678169, PMID 21173190, PMID 22409430, PMID 18238778, PMID 16460752